Nucleotide metabolism - Burkholderia pseudomallei 1026b
KEGG pathway bpz01232
Organism: Burkholderia pseudomallei 1026b (Prokaryotes > Bacteria > Betaproteobacteria > Burkholderia)
Projected from a reference pathway through KEGG orthologs, so not all of it need apply to this organism.
Only part of this genome's gene assignments is listed here.
Class: Pathway map

## Deoxyribonucleotide biosynthesis, ADP/GDP/CDP/UDP => dATP/dGTP/dCTP/dUTP (module M00053, complete in this genome)
1. ADP => dADP. dADP + Thioredoxin disulfide + H2O <=> Thioredoxin + ADP (R02017, EC 1.17.4.1). Catalysed by ribonucleoside-diphosphate reductase alpha chain: BP1026B_I0316, BP1026B_II0533, BP1026B_II2460; ribonucleoside-diphosphate reductase beta chain: nrdB (BP1026B_I0317).
2. dADP <=> dATP. ATP + dADP <=> ADP + dATP (R01137, EC 2.7.4.6). Catalysed by nucleoside-diphosphate kinase: ndk (BP1026B_I1446).
3. New starting compound: GDP => dGDP. dGDP + Thioredoxin disulfide + H2O <=> GDP + Thioredoxin (R02019, EC 1.17.4.1). Catalysed by ribonucleoside-diphosphate reductase alpha chain: BP1026B_I0316, BP1026B_II0533, BP1026B_II2460; ribonucleoside-diphosphate reductase beta chain: nrdB.
4. dGDP <=> dGTP. ATP + dGDP <=> ADP + dGTP (R01857, EC 2.7.4.6). Catalysed by nucleoside-diphosphate kinase: ndk.
5. New starting compound: CDP => dCDP. dCDP + Thioredoxin disulfide + H2O <=> Thioredoxin + CDP (R02024, EC 1.17.4.1). Catalysed by ribonucleoside-diphosphate reductase alpha chain: BP1026B_I0316, BP1026B_II0533, BP1026B_II2460; ribonucleoside-diphosphate reductase beta chain: nrdB.
6. dCDP <=> dCTP. ATP + dCDP <=> ADP + dCTP (R02326, EC 2.7.4.6). Catalysed by nucleoside-diphosphate kinase: ndk.
7. New starting compound: UDP <=> dUDP. dUDP + Thioredoxin disulfide + H2O <=> Thioredoxin + UDP (R02018, EC 1.17.4.1). Catalysed by ribonucleoside-diphosphate reductase alpha chain: BP1026B_I0316, BP1026B_II0533, BP1026B_II2460; ribonucleoside-diphosphate reductase beta chain: nrdB.
8. dUDP <=> dUTP. ATP + dUDP <=> ADP + dUTP (R02331, EC 2.7.4.6). Catalysed by nucleoside-diphosphate kinase: ndk.

## Pyrimidine deoxyribonucleotide biosynthesis, UDP => dTTP (module M00938, complete in this genome)
1. UDP <=> dUDP. Reaction R02018 (BP1026B_I0316, BP1026B_II0533, BP1026B_II2460, nrdB), as in step 7 of module M00053.
2. dUDP <=> dUTP. Reaction R02331 (ndk), as in step 8 of module M00053.
3. dUTP => dUMP. dUTP + H2O <=> dUMP + Diphosphate (R02100, EC 3.6.1.23). Catalysed by dUTP diphosphatase: dut (BP1026B_I2637).
4. dUMP => dTMP. dUMP + 5,10-Methylenetetrahydrofolate <=> Dihydrofolate + dTMP (R02101, EC 2.1.1.45). Catalysed by thymidylate synthase: thyA (BP1026B_I0839), BP1026B_II1167.
5. dTMP => dTDP. ATP + dTMP <=> ADP + dTDP (R02094, EC 2.7.4.9). Catalysed by dTMP kinase: tmk (BP1026B_I1371).
6. dTDP <=> dTTP. ATP + dTDP <=> ADP + dTTP (R02093, EC 2.7.4.6). Catalysed by nucleoside-diphosphate kinase: ndk.

## Guanine ribonucleotide biosynthesis, IMP => GDP,GTP (module M00050, complete in this genome)
1. IMP => Xanthosine 5'-phosphate. IMP + NAD+ + H2O <=> Xanthosine 5'-phosphate + NADH + H+ (R01130, EC 1.1.1.205). Catalysed by IMP dehydrogenase: guaB (BP1026B_I1265).
2. Xanthosine 5'-phosphate => GMP. ATP + Xanthosine 5'-phosphate + Ammonia <=> AMP + Diphosphate + GMP (R01230, EC 6.3.5.2). Catalysed by GMP synthase (glutamine-hydrolysing): guaA (BP1026B_I1267), BP1026B_I3723. Alternatively: ATP + Xanthosine 5'-phosphate + L-Glutamine + H2O <=> AMP + Diphosphate + GMP + L-Glutamate (R01231, EC 6.3.5.2). Catalysed by GMP synthase (glutamine-hydrolysing): guaA, BP1026B_I3723.
3. GMP <=> GDP. ATP + GMP <=> ADP + GDP (R00332, EC 2.7.4.8). Catalysed by guanylate kinase: gmk (BP1026B_I0744).
4. GDP <=> GTP. ATP + GDP <=> ADP + GTP (R00330, EC 2.7.4.6). Catalysed by nucleoside-diphosphate kinase: ndk.

## Pyrimidine ribonucleotide biosynthesis, UMP => UDP/UTP,CDP/CTP (module M00052, complete in this genome)
1. UMP <=> UDP. ATP + UMP <=> ADP + UDP (R00158, EC 2.7.4.22). Catalysed by uridylate kinase: pyrH (BP1026B_I1238).
2. UDP <=> UTP. ATP + UDP <=> ADP + UTP (R00156, EC 2.7.4.6). Catalysed by nucleoside-diphosphate kinase: ndk.
3. UTP => CTP. ATP + UTP + Ammonia <=> ADP + Orthophosphate + CTP (R00571, EC 6.3.4.2). Catalysed by CTP synthase: pyrG (BP1026B_I1058). Alternatively: ATP + UTP + L-Glutamine + H2O <=> ADP + Orthophosphate + CTP + L-Glutamate (R00573, EC 6.3.4.2). Catalysed by CTP synthase: pyrG.
4. CTP <=> CDP. ATP + CDP <=> ADP + CTP (R00570, EC 2.7.4.6). Catalysed by nucleoside-diphosphate kinase: ndk.

## Adenine ribonucleotide degradation, AMP => Urate (module M00958, complete in this genome)
1. AMP => IMP. Reaction R00181.
2. IMP => Inosine. IMP + H2O <=> Inosine + Orthophosphate (R01126, EC 3.1.3.5). Catalysed by 5'/3'-nucleotidase: surE (BP1026B_I1436).
3. From the substrate of step 1: AMP => Adenosine. AMP + H2O <=> Adenosine + Orthophosphate (R00183, EC 3.1.3.5). Catalysed by 5'/3'-nucleotidase: surE.
4. Adenosine => Inosine. Adenosine + H2O <=> Inosine + Ammonia (R01560, EC 3.5.4.4). Catalysed by purine-nucleoside/S-methyl-5'-thioadenosine phosphorylase / adenosine deaminase: BP1026B_I1468.
5. Inosine <=> Hypoxanthine. Inosine + Orthophosphate <=> Hypoxanthine + alpha-D-Ribose 1-phosphate (R01863, EC 2.4.2.1). Catalysed by purine-nucleoside/S-methyl-5'-thioadenosine phosphorylase / adenosine deaminase: BP1026B_I1468.
6. Hypoxanthine => Xanthine. Hypoxanthine + NAD+ + H2O <=> Xanthine + NADH + H+ (R01768, EC 1.17.1.4). Catalysed by xanthine dehydrogenase small subunit: xdhA (BP1026B_I0587); xanthine dehydrogenase large subunit: xdhB (BP1026B_I0588).
7. Xanthine => Urate. Xanthine + NAD+ + H2O <=> Urate + NADH + H+ (R02103, EC 1.17.1.4). Catalysed by xanthine dehydrogenase small subunit: xdhA; xanthine dehydrogenase large subunit: xdhB.

## Adenine ribonucleotide biosynthesis, IMP => ADP,ATP (module M00049, complete in this genome)
1. IMP => N6-(1,2-Dicarboxyethyl)-AMP. GTP + IMP + L-Aspartate <=> GDP + Orthophosphate + N6-(1,2-Dicarboxyethyl)-AMP (R01135, EC 6.3.4.4). Catalysed by adenylosuccinate synthase: purA (BP1026B_I1459).
2. N6-(1,2-Dicarboxyethyl)-AMP => AMP. N6-(1,2-Dicarboxyethyl)-AMP <=> Fumarate + AMP (R01083, EC 4.3.2.2). Catalysed by adenylosuccinate lyase: purB (BP1026B_I0382).
3. AMP <=> ADP. ATP + AMP <=> 2 ADP (R00127, EC 2.7.4.3). Catalysed by adenylate kinase: adk (BP1026B_I2672).
4. ADP <=> ATP. ATP + NDP <=> ADP + Nucleoside triphosphate (R00331, EC 2.7.4.6). Catalysed by nucleoside-diphosphate kinase: ndk.

## Guanine ribonucleotide degradation, GMP => Urate (module M00959, complete in this genome)
1. GMP => Guanosine. GMP + H2O <=> Guanosine + Orthophosphate (R01227, EC 3.1.3.5). Catalysed by 5'/3'-nucleotidase: surE.
2. Guanosine <=> Guanine. Guanosine + Orthophosphate <=> Guanine + alpha-D-Ribose 1-phosphate (R02147, EC 2.4.2.1). Catalysed by purine-nucleoside/S-methyl-5'-thioadenosine phosphorylase / adenosine deaminase: BP1026B_I1468.
3. Guanine => Xanthine. Guanine + H2O <=> Xanthine + Ammonia (R01676, EC 3.5.4.3). Catalysed by guanine deaminase: guaD (BP1026B_I0771).
4. Xanthine => Urate. Reaction R02103 (xdhA, xdhB), as in step 7 of module M00958.

## Further reactions
- AMP => Adenine. AMP + H2O <=> Adenine + D-Ribose 5-phosphate (R00182, EC 3.2.2.4). Catalysed by AMP nucleosidase: amn (BP1026B_II1907).
- Adenine <=> AMP. AMP + Diphosphate <=> Adenine + 5-Phospho-alpha-D-ribose 1-diphosphate (R00190, EC 2.4.2.7). Catalysed by adenine phosphoribosyltransferase: BP1026B_I2955.
- Adenine => Hypoxanthine. Adenine + H2O <=> Hypoxanthine + Ammonia (R01244, EC 3.5.4.2). Catalysed by adenine deaminase: add (BP1026B_I0773).
- Hypoxanthine => IMP. IMP + Diphosphate <=> Hypoxanthine + 5-Phospho-alpha-D-ribose 1-diphosphate (R01132, EC 2.4.2.8). Catalysed by hypoxanthine phosphoribosyltransferase: BP1026B_I0311.
- dGTP => Deoxyguanosine. dGTP + H2O <=> Deoxyguanosine + Triphosphate (R01856, EC 3.1.5.1). Catalysed by dGTPase: BP1026B_I3396.
- dGMP => Deoxyguanosine. dGMP + H2O <=> Deoxyguanosine + Orthophosphate (R01968, EC 3.1.3.5). Catalysed by 5'/3'-nucleotidase: surE.
- Guanine => GMP. GMP + Diphosphate <=> Guanine + 5-Phospho-alpha-D-ribose 1-diphosphate (R01229, EC 2.4.2.8). Catalysed by hypoxanthine phosphoribosyltransferase: BP1026B_I0311.
- dGMP <=> dGDP. ATP + dGMP <=> ADP + dGDP (R02090, EC 2.7.4.8). Catalysed by guanylate kinase: gmk.
- Cytosine => Uracil. Cytosine + H2O <=> Uracil + Ammonia (R00974, EC 3.5.4.1). Catalysed by cytosine/creatinine deaminase: codA (BP1026B_II0835).
- Uracil => UMP. UMP + Diphosphate <=> Uracil + 5-Phospho-alpha-D-ribose 1-diphosphate (R00966, EC 2.4.2.9). Catalysed by uracil phosphoribosyltransferase: upp (BP1026B_I2390); pyrimidine operon attenuation protein / uracil phosphoribosyltransferase: pyrR (BP1026B_I0628).
- UMP => Uridine. UMP + H2O <=> Uridine + Orthophosphate (R00963, EC 3.1.3.5). Catalysed by 5'/3'-nucleotidase: surE.
- CMP => Cytidine. CMP + H2O <=> Cytidine + Orthophosphate (R00511, EC 3.1.3.5). Catalysed by 5'/3'-nucleotidase: surE.
- CMP <=> CDP. ATP + CMP <=> ADP + CDP (R00512, EC 2.7.4.25). Catalysed by CMP/dCMP kinase: cmk (BP1026B_I0797).
- Cytidine => Uridine. Cytidine + H2O <=> Uridine + Ammonia (R01878, EC 3.5.4.5). Catalysed by cytidine deaminase: cdd (BP1026B_II2102).
- dUMP => dUDP. ATP + dUMP <=> ADP + dUDP (R02098, EC 2.7.4.9). Catalysed by dTMP kinase: tmk.
- dUMP => Deoxyuridine. dUMP + H2O <=> Deoxyuridine + Orthophosphate (R02102, EC 3.1.3.5). Catalysed by 5'/3'-nucleotidase: surE.
- dCMP => Deoxycytidine. dCMP + H2O <=> Deoxycytidine + Orthophosphate (R01664, EC 3.1.3.5). Catalysed by 5'/3'-nucleotidase: surE.
- dCMP <=> dCDP. ATP + dCMP <=> ADP + dCDP (R01665, EC 2.7.4.25). Catalysed by CMP/dCMP kinase: cmk.
- Deoxycytidine => Deoxyuridine. Deoxycytidine + H2O <=> Deoxyuridine + Ammonia (R02485, EC 3.5.4.5). Catalysed by cytidine deaminase: cdd.
- dCTP => dUTP. dCTP + H2O <=> dUTP + Ammonia (R02325, EC 3.5.4.13). Catalysed by dCTP deaminase: dcd (BP1026B_I2536).
- dTMP => Thymidine. dTMP + H2O <=> Thymidine + Orthophosphate (R01569, EC 3.1.3.5). Catalysed by 5'/3'-nucleotidase: surE.
- Thymidine <=> Thymine. Thymidine + Orthophosphate <=> Thymine + 2-Deoxy-D-ribose 1-phosphate (R01570, EC 2.4.2.4). Catalysed by thymidine phosphorylase: deoA (BP1026B_II2103).
- dTTP => dTMP. dTTP + H2O <=> dTMP + Diphosphate (R11323, EC 3.6.1.-). Catalysed by nucleoside triphosphate pyrophosphatase: maf (BP1026B_I2397).
- Adenosine <=> AMP. ATP + Adenosine <=> ADP + AMP (R00185, EC 2.7.1.20). Catalysed by adenosine kinase: BP1026B_I0320.
- Adenosine <=> Adenine. Adenosine + Orthophosphate <=> Adenine + alpha-D-Ribose 1-phosphate (R01561, EC 2.4.2.1). Catalysed by purine-nucleoside/S-methyl-5'-thioadenosine phosphorylase / adenosine deaminase: BP1026B_I1468.
- Xanthine => Xanthosine 5'-phosphate. Xanthosine 5'-phosphate + Diphosphate <=> Xanthine + 5-Phospho-alpha-D-ribose 1-diphosphate (R02142, EC 2.4.2.8). Catalysed by hypoxanthine phosphoribosyltransferase: BP1026B_I0311.
- Xanthosine 5'-phosphate => Xanthosine. Xanthosine 5'-phosphate + H2O <=> Xanthosine + Orthophosphate (R02719, EC 3.1.3.5). Catalysed by 5'/3'-nucleotidase: surE.
- ATP => dATP. ATP + Formate <=> dATP + CO2 + H2O (R11634, EC 1.1.98.6). Catalysed by ribonucleoside-triphosphate reductase (formate): BP1026B_I0970.
- GTP => dGTP. GTP + Formate <=> dGTP + CO2 + H2O (R11633, EC 1.1.98.6). Catalysed by ribonucleoside-triphosphate reductase (formate): BP1026B_I0970.
- UTP => UMP. UTP + H2O <=> UMP + Diphosphate (R00662, EC 3.6.1.-). Catalysed by nucleoside triphosphate pyrophosphatase: maf.
- UTP => dUTP. UTP + Formate <=> dUTP + CO2 + H2O (R11635, EC 1.1.98.6). Catalysed by ribonucleoside-triphosphate reductase (formate): BP1026B_I0970.
- CTP => CMP. CTP + H2O <=> CMP + Diphosphate (R00515, EC 3.6.1.-). Catalysed by nucleoside triphosphate pyrophosphatase: maf.
- CTP => dCTP. CTP + Formate <=> dCTP + CO2 + H2O (R11636, EC 1.1.98.6). Catalysed by ribonucleoside-triphosphate reductase (formate): BP1026B_I0970.
- XTP => Xanthosine 5'-phosphate. XTP + H2O <=> Xanthosine 5'-phosphate + Diphosphate (R02720, EC 3.6.1.66). Catalysed by XTP/dITP diphosphohydrolase: BP1026B_I0741.
- dIDP <=> dITP. ATP + dIDP <=> ADP + dITP (R03530, EC 2.7.4.6). Catalysed by nucleoside-diphosphate kinase: ndk.
- dITP => 2'-Deoxyinosine 5'-phosphate. dITP + H2O <=> 2'-Deoxyinosine 5'-phosphate + Diphosphate (R03531, EC 3.6.1.66). Catalysed by XTP/dITP diphosphohydrolase: BP1026B_I0741.
- 2'-Deoxyinosine 5'-phosphate => Deoxyinosine. 2'-Deoxyinosine 5'-phosphate + H2O <=> Deoxyinosine + Orthophosphate (R12958, EC 3.1.3.5). Catalysed by 5'/3'-nucleotidase: surE.
- IDP <=> ITP. ATP + IDP <=> ADP + ITP (R00722, EC 2.7.4.6). Catalysed by nucleoside-diphosphate kinase: ndk.
- dAMP <=> dADP. ATP + dAMP <=> ADP + dADP (R01547, EC 2.7.4.3). Catalysed by adenylate kinase: adk.
- dAMP => Deoxyadenosine. dAMP + H2O <=> Deoxyadenosine + Orthophosphate (R02088, EC 3.1.3.5). Catalysed by 5'/3'-nucleotidase: surE.

## Modules complete in this genome
- Adenine ribonucleotide biosynthesis, IMP => ADP,ATP (M00049)
- Guanine ribonucleotide biosynthesis, IMP => GDP,GTP (M00050)
- Pyrimidine ribonucleotide biosynthesis, UMP => UDP/UTP,CDP/CTP (M00052)
- Deoxyribonucleotide biosynthesis, ADP/GDP/CDP/UDP => dATP/dGTP/dCTP/dUTP (M00053)
- Pyrimidine deoxyribonucleotide biosynthesis, UDP => dTTP (M00938)
- Guanine ribonucleotide degradation, GMP => Urate (M00959)
- Adenine ribonucleotide degradation, AMP => Urate (M00958)
